AGORA2 Enterococcus faecalis B1843: Tyrosine metabolism
Organism: Enterococcus faecalis B1843
5 reactions and 6 genes.

reaction | equation | compartment | EC | gene rule | PMID
3-Hydroxy-L-Tyrosine Carboxy-Lyase | L-dopa + H+ → CO2 + Dopamine | cytosol | 4.1.1.28 | 1157352.3.619.peg | -
prephenate dehydrogenase | NAD+ + Prephenate → 3-(4-hydroxyphenyl)pyruvate + CO2 + NADH | cytosol | 1.3.1.12 | 1157352.3.1513_15.peg | -
Tyrosine Transaminase | 2-Oxoglutarate + L-tyrosine ⇌ 3-(4-hydroxyphenyl)pyruvate + L-glutamate | cytosol | 2.6.1.1, 2.6.1.5, 2.6.1.57, 2.6.1.9 | 1157352.3.157_21.peg or 1157352.3.2225_21.peg or 1157352.3.865_21.peg | -
PrephenateNADP+ oxidoreductase(decarboxylating) | NADP+ + Prephenate → 3-(4-hydroxyphenyl)pyruvate + CO2 + NADPH | cytosol | 1.3.1.13 | S9M_RS11695 | -
L-Tyrosine Carboxy-Lyase | H+ + L-tyrosine → CO2 + Tyramine | cytosol | 4.1.1.25, 4.1.1.28 | 1157352.3.619.peg | -

Genes: 1157352.3.619.peg, 1157352.3.1513_15.peg, S9M_RS11695, 1157352.3.157_21.peg, 1157352.3.2225_21.peg, 1157352.3.865_21.peg